AGORA2 Salmonella enterica subsp enterica serovar Agona str SH11G1113: Valine, leucine, and isoleucine metabolism
Organism: Salmonella enterica subsp enterica serovar Agona str SH11G1113
33 reactions and 37 genes.

reaction | equation | compartment | EC | gene rule | PMID
(2S)-alpha-Leucine 2,3-aminomutase | L-leucine <=> (3R)-beta-Leucine | cytosol | - | F434_RS26220 | -
dihydroxy-acid dehydratase (2,3-dihydroxy-3-methylbutanoate) | (R)-2,3-Dihydroxy-3-methylbutanoate => 3-methyl-2-oxobutanoate + H2O | cytosol | 4.2.1.9 | 1263410.4.393.peg | -
3-methyl-2-oxobutanoate synthase | 3-Carboxy-3-hydroxy-4-methylpentanoate + CoA + H+ <=> 3-methyl-2-oxobutanoate + Acetyl-CoA + H2O | cytosol | 2.3.3.13, 4.1.3.12 | 1263410.4.3426.peg | -
Valine Transaminase | 2-Oxoglutarate + L-valine <=> 3-methyl-2-oxobutanoate + L-glutamate | cytosol | 2.6.1.42, 2.6.1.6 | 1263410.4.392_18.peg | -
Valine-pyruvate aminotransferase, reversible | Pyruvate + L-valine <=> 3-methyl-2-oxobutanoate + L-alanine | cytosol | 2.6.1.66 | 1263410.4.1324.peg | -
Isoleucine Transaminase | 2-Oxoglutarate + L-isoleucine <=> 3-methyl-2-oxopentanoate + L-glutamate | cytosol | 2.6.1.42 | 1263410.4.392_18.peg | -
2-oxoisovalerate dehydrogenase (acylating; 3-methyl-2-oxopentanoate) | 3-methyl-2-oxopentanoate + CoA + NAD+ => 2-methylbutanoyl-CoA(4-) + CO2 + NADH | cytosol | 1.2.1.25 | - | -
Leucine Transaminase | 2-Oxoglutarate + L-leucine <=> 4-methyl-2-oxopentanoate + L-glutamate | cytosol | 2.6.1.42, 2.6.1.6, 2.6.1.67 | 1263410.4.392_18.peg | -
2-oxoisovalerate dehydrogenase (acylating; 4-methyl-2-oxopentaoate) | 4-methyl-2-oxopentanoate + CoA + NAD+ <=> CO2 + Isovaleryl-CoA + NADH | cytosol | 1.2.1.25 | - | -
3 hydroxyisobutyrate dehydrogenase | 3-hydroxy-2-methylpropanoate + NAD+ => 2-methyl-3-oxopropanoate + H+ + NADH | cytosol | 1.1.1.31 | F434_RS31735 or F434_RS25830 | -
methylmalonate-semialdehyde dehydrogenase | 2-methyl-3-oxopropanoate + CoA + NAD+ => CO2 + NADH + Propanoyl-CoA | cytosol | 1.2.1.27 | F434_RS44790 | -
(2R,3S)-3-methylmalate:NAD+ oxidoreductase | D-erythro-3-Methylmalate + NAD+ => 2-Oxobutanoate + CO2 + NADH | cytosol | - | 1263410.4.3425.peg | -
(S)-2-Aceto-2-hydroxybutanoate pyruvate-lyase (carboxylating) | 2-Oxobutanoate + Hydroxy ethyl Thiamin diphosphate <=> (S)-2-Aceto-2-hydroxybutanoate + Thiamine diphosphate | cytosol | 2.2.1.6 | 1263410.4.106_6.peg or 1263410.4.107_7.peg or 1263410.4.3428_6.peg or 1263410.4.3429_7.peg or 1263410.4.390_6.peg or 1263410.4.391_7.peg | -
(S)-2-Aceto-2-hydroxybutanoate isomerase | (S)-2-Aceto-2-hydroxybutanoate <=> (R)-3-Hydroxy-3-methyl-2-oxopentanoate | cytosol | 1.1.1.86, 5.4.99.3 | (F434_RS26570 or WP_000024941.1) or (WP_000024941.1 or F434_RS26570) | -
(R)-2,3-Dihydroxy-3-methylpentanoate:NADP+ oxidoreductase | (R)-2,3-Dihydroxy-3-methylpentanoate + NADP+ <=> (R)-3-Hydroxy-3-methyl-2-oxopentanoate + H+ + NADPH | cytosol | 1.1.1.86 | (F434_RS26570 or WP_000024941.1) or (F434_RS26570 or WP_000024941.1) | -
ketol-acid reductoisomerase (2-Acetolactate) | (S)-2-Aceto-2-hydroxybutanoate + H+ + NADPH <=> (R)-2,3-Dihydroxy-3-methylpentanoate + NADP+ | cytosol | 1.1.1.86 | 1263410.4.398.peg | -
Dihydroxy-acid dehydratase (2,3-dihydroxy-3-methylpentanoate) | (R)-2,3-Dihydroxy-3-methylpentanoate => 3-methyl-2-oxopentanoate + H2O | cytosol | 4.2.1.9 | 1263410.4.393.peg | -
pyruvatethiamin diphosphate acetaldehydetransferase | H+ + Pyruvate + Thiamine diphosphate => CO2 + Hydroxy ethyl Thiamin diphosphate | cytosol | 2.2.1.6 | F434_RS25685 or ((F434_RS26535 or F434_RS40850 or WP_001563086.1 or F434_RS25115) and (F434_RS26530 or F434_RS25110 or F434_RS40845)) or F434_RS41040 or WP_000168438.1 or F434_RS25685 | -
2-Acetolactate pyruvate-lyase (carboxylating) | (S)-2-Acetolactate + Thiamine diphosphate <=> Hydroxy ethyl Thiamin diphosphate + Pyruvate | cytosol | 2.2.1.6 | 1263410.4.106_6.peg or 1263410.4.107_7.peg or 1263410.4.3428_6.peg or 1263410.4.3429_7.peg or 1263410.4.390_6.peg or 1263410.4.391_7.peg | -
acetolactate synthase | H+ + 2 Pyruvate => (S)-2-Acetolactate + CO2 | cytosol | 2.2.1.6 | WP_000168438.1 | -
(S)-2-Acetolactate isomerase | (S)-2-Acetolactate <=> 2-Oxo-3-hydroxyisovalerate | cytosol | 5.4.99.3, 1.1.1.86 | 1263410.4.398.peg | -
ketol-acid reductoisomerase (2,3-dihydroxy-3-methylbutanoate) | (R)-2,3-Dihydroxy-3-methylbutanoate + NADP+ <=> 2-Oxo-3-hydroxyisovalerate + H+ + NADPH | cytosol | 1.1.1.86 | 1263410.4.398.peg | -
ketol-acid reductoisomerase (2,3-dihydroxy-3-methylbutanoate) | (R)-2,3-Dihydroxy-3-methylbutanoate + NADP+ <=> (S)-2-Acetolactate + H+ + NADPH | cytosol | 1.1.1.86 | 1263410.4.398.peg | -
Lipoamide synthase | S-Acetyldihydrolipoamide + Thiamine diphosphate => Hydroxy ethyl Thiamin diphosphate + lipoamide | cytosol | 1.2.4.1 | F434_RS41040 | -
3-isopropylmalate dehydrogenase (EC 1.1.1.85) | 3-Carboxy-2-hydroxy-4-methylpentanoate + NAD+ <=> 3-Carboxy-4-methyl-2-oxopentanoate + H+ + NADH | cytosol | 1.1.1.85 | 1263410.4.3425.peg | -
2-Oxo-4-methyl-3-carboxypentanoate decarboxylation | 3-Carboxy-4-methyl-2-oxopentanoate + H+ => 4-methyl-2-oxopentanoate + CO2 | cytosol | 1.1.1.85 | - | -
3-isopropylmalate dehydratase | 3-Carboxy-2-hydroxy-4-methylpentanoate <=> 2-Isopropylmaleate + H2O | cytosol | 4.2.1.33 | 1263410.4.3423_16.peg or 1263410.4.3424_15.peg or 1263410.4.581_16.peg | -
2-isopropylmalate hydratase | 2-Isopropylmaleate + H2O <=> 3-Carboxy-3-hydroxy-4-methylpentanoate | cytosol | 4.2.1.33 | 1263410.4.3423_16.peg or 1263410.4.3424_15.peg or 1263410.4.581_16.peg | -
2-Methylacetyl-CoA thiolase | 2-methylacetoacetyl-CoA(4-) + CoA => Acetyl-CoA + Propanoyl-CoA | cytosol | 2.3.1.16 | WP_000438781.1 or F434_RS31740 or WP_001248128.1 or F434_RS25825 | -
(2R,3S)-2-methylmalyl-CoA hydro-lyase (2-methylfumaryl-CoA-forming) | L-erythro-3-Methylmalyl-CoA <=> H2O + H+ + Mesaconyl-CoA | cytosol | - | F434_RS25830 or F434_RS31735 | -
methylmalonate-semialdehyde dehydrogenase (propanol) | CoA + NAD+ + Propanal => H+ + NADH + Propanoyl-CoA | cytosol | 1.2.1.27 | F434_RS34820 | -
methylmalonate-semialdehyde dehydrogenase (malonic semialdehyde) | CoA + 3-oxopropanoate + NAD+ => Acetyl-CoA + CO2 + NADH | cytosol | 1.2.1.27 | F434_RS44790 | -
L-Valine carboxy-lyase | H+ + L-valine <=> CO2 + Isobutylamine | cytosol | - | WP_000992186.1 | -